Water-water cycle in an organism or community that the file does not name (part 29 of 47)
Subsystem of Model Exported from COBRA Toolbox (emilpaulitz/PCM), a genome-scale metabolic model of an organism or community that the file does not name. It holds 1231 reactions and 67 genes.

803. photosystem II (PSII_h_EXP_531), EC 1.10.3.9
   2 H2O, water [chloroplast] + 4 H+, proton [chloroplast] + 4 Photon [chloroplast] + 2 Plastoquinone-9 [chloroplast] + 0.0101535 prot_G00236 [chloroplast] + 0.00851752 prot_G00247 [chloroplast] + 0.0043989 prot_G00294 [chloroplast] + 0.00585607 prot_G00357 [chloroplast] + 0.00411388 prot_G00602 [chloroplast] + 0.00354605 prot_G00645 [chloroplast] + 0.00334461 prot_G00899 [chloroplast] + 0.0105954 prot_G00948 [chloroplast] + 0.00721216 prot_G00996 [chloroplast] + 0.0033811 prot_G01591 [chloroplast] + 0.0170967 prot_G01712 [chloroplast] + 0.0118793 prot_G01719 [chloroplast] + 0.0266649 prot_G01748 [chloroplast] + 0.0144323 prot_P56761 [chloroplast] + 0.00342562 prot_P56779 [chloroplast] + 0.00150243 prot_P56781 [chloroplast] + 0.0025454 prot_P56782 [chloroplast] + 0.00239724 prot_P56790 [chloroplast] + 0.00163125 prot_P60129 [chloroplast] + 0.00139477 prot_P61839 [chloroplast] + 0.00161446 prot_P62095 [chloroplast] + 0.00152104 prot_P62100 [chloroplast] + 0.00138054 prot_P62109 [chloroplast] + 0.00172321 prot_P62113 [chloroplast] -> O2, oxygen [chloroplast] + 4 H+, proton [thylakoidLumen] + 2 Plastoquinol-9 [chloroplast]
   Genes: ATSah_0_CG10210 and ATSah_0_CG10880 and ATSah_0_CG10990 and ATSah_0_CG11620 and ATSah_0_1G15510 and ATSah_0_1G42560 and ATSah_0_1G60130 and ATSah_0_1G70900 and ATSah_0_2G15380 and ATSah_0_2G30860 and ATSah_0_3G30240 and ATSah_0_3G46130 and ATSah_0_4G29200 and AtCg00070 and AtCg00080 and AtCg00220 and AtCg00270 and AtCg00300 and AtCg00550 and AtCg00560 and AtCg00570 and AtCg00580 and AtCg00690 and AtCg00700
   KEGG R09503; MetaNetX MNXR112923

804. photosystem II (PSII_h_EXP_532), EC 1.10.3.9
   2 H2O, water [chloroplast] + 4 H+, proton [chloroplast] + 4 Photon [chloroplast] + 2 Plastoquinone-9 [chloroplast] + 0.0101535 prot_G00236 [chloroplast] + 0.00851752 prot_G00247 [chloroplast] + 0.0043989 prot_G00294 [chloroplast] + 0.00585607 prot_G00357 [chloroplast] + 0.00411388 prot_G00602 [chloroplast] + 0.00354605 prot_G00645 [chloroplast] + 0.00334461 prot_G00899 [chloroplast] + 0.0105954 prot_G00948 [chloroplast] + 0.00721216 prot_G00996 [chloroplast] + 0.0266649 prot_G01579 [chloroplast] + 0.0118793 prot_G01693 [chloroplast] + 0.0033811 prot_G01701 [chloroplast] + 0.0170967 prot_G01712 [chloroplast] + 0.0144323 prot_P56761 [chloroplast] + 0.00342562 prot_P56779 [chloroplast] + 0.00150243 prot_P56781 [chloroplast] + 0.0025454 prot_P56782 [chloroplast] + 0.00239724 prot_P56790 [chloroplast] + 0.00163125 prot_P60129 [chloroplast] + 0.00139477 prot_P61839 [chloroplast] + 0.00161446 prot_P62095 [chloroplast] + 0.00152104 prot_P62100 [chloroplast] + 0.00138054 prot_P62109 [chloroplast] + 0.00172321 prot_P62113 [chloroplast] -> O2, oxygen [chloroplast] + 4 H+, proton [thylakoidLumen] + 2 Plastoquinol-9 [chloroplast]
   Genes: ATSah_0_CG10480 and ATSah_0_CG10880 and ATSah_0_CG10890 and ATSah_0_CG11420 and ATSah_0_1G15510 and ATSah_0_1G42560 and ATSah_0_1G60130 and ATSah_0_1G70900 and ATSah_0_2G15380 and ATSah_0_2G30860 and ATSah_0_3G30240 and ATSah_0_3G46130 and ATSah_0_4G29200 and AtCg00070 and AtCg00080 and AtCg00220 and AtCg00270 and AtCg00300 and AtCg00550 and AtCg00560 and AtCg00570 and AtCg00580 and AtCg00690 and AtCg00700
   KEGG R09503; MetaNetX MNXR112923

805. photosystem II (PSII_h_EXP_533), EC 1.10.3.9
   2 H2O, water [chloroplast] + 4 H+, proton [chloroplast] + 4 Photon [chloroplast] + 2 Plastoquinone-9 [chloroplast] + 0.0101535 prot_G00236 [chloroplast] + 0.00851752 prot_G00247 [chloroplast] + 0.0043989 prot_G00294 [chloroplast] + 0.00585607 prot_G00357 [chloroplast] + 0.00411388 prot_G00602 [chloroplast] + 0.00354605 prot_G00645 [chloroplast] + 0.00334461 prot_G00899 [chloroplast] + 0.0105954 prot_G00948 [chloroplast] + 0.00721216 prot_G00996 [chloroplast] + 0.0170967 prot_G01606 [chloroplast] + 0.0118793 prot_G01693 [chloroplast] + 0.0033811 prot_G01701 [chloroplast] + 0.0266649 prot_G01748 [chloroplast] + 0.0144323 prot_P56761 [chloroplast] + 0.00342562 prot_P56779 [chloroplast] + 0.00150243 prot_P56781 [chloroplast] + 0.0025454 prot_P56782 [chloroplast] + 0.00239724 prot_P56790 [chloroplast] + 0.00163125 prot_P60129 [chloroplast] + 0.00139477 prot_P61839 [chloroplast] + 0.00161446 prot_P62095 [chloroplast] + 0.00152104 prot_P62100 [chloroplast] + 0.00138054 prot_P62109 [chloroplast] + 0.00172321 prot_P62113 [chloroplast] -> O2, oxygen [chloroplast] + 4 H+, proton [thylakoidLumen] + 2 Plastoquinol-9 [chloroplast]
   Genes: ATSah_0_CG10210 and ATSah_0_CG10890 and ATSah_0_CG11090 and ATSah_0_CG11420 and ATSah_0_1G15510 and ATSah_0_1G42560 and ATSah_0_1G60130 and ATSah_0_1G70900 and ATSah_0_2G15380 and ATSah_0_2G30860 and ATSah_0_3G30240 and ATSah_0_3G46130 and ATSah_0_4G29200 and AtCg00070 and AtCg00080 and AtCg00220 and AtCg00270 and AtCg00300 and AtCg00550 and AtCg00560 and AtCg00570 and AtCg00580 and AtCg00690 and AtCg00700
   KEGG R09503; MetaNetX MNXR112923

806. photosystem II (PSII_h_EXP_534), EC 1.10.3.9
   2 H2O, water [chloroplast] + 4 H+, proton [chloroplast] + 4 Photon [chloroplast] + 2 Plastoquinone-9 [chloroplast] + 0.0101535 prot_G00236 [chloroplast] + 0.00851752 prot_G00247 [chloroplast] + 0.0043989 prot_G00294 [chloroplast] + 0.00585607 prot_G00357 [chloroplast] + 0.00411388 prot_G00602 [chloroplast] + 0.00354605 prot_G00645 [chloroplast] + 0.00334461 prot_G00899 [chloroplast] + 0.0105954 prot_G00948 [chloroplast] + 0.00721216 prot_G00996 [chloroplast] + 0.0033811 prot_G01673 [chloroplast] + 0.0118793 prot_G01693 [chloroplast] + 0.0170967 prot_G01712 [chloroplast] + 0.0266649 prot_G01748 [chloroplast] + 0.0144323 prot_P56761 [chloroplast] + 0.00342562 prot_P56779 [chloroplast] + 0.00150243 prot_P56781 [chloroplast] + 0.0025454 prot_P56782 [chloroplast] + 0.00239724 prot_P56790 [chloroplast] + 0.00163125 prot_P60129 [chloroplast] + 0.00139477 prot_P61839 [chloroplast] + 0.00161446 prot_P62095 [chloroplast] + 0.00152104 prot_P62100 [chloroplast] + 0.00138054 prot_P62109 [chloroplast] + 0.00172321 prot_P62113 [chloroplast] -> O2, oxygen [chloroplast] + 4 H+, proton [thylakoidLumen] + 2 Plastoquinol-9 [chloroplast]
   Genes: ATSah_0_CG10210 and ATSah_0_CG10880 and ATSah_0_CG11100 and ATSah_0_CG11420 and ATSah_0_1G15510 and ATSah_0_1G42560 and ATSah_0_1G60130 and ATSah_0_1G70900 and ATSah_0_2G15380 and ATSah_0_2G30860 and ATSah_0_3G30240 and ATSah_0_3G46130 and ATSah_0_4G29200 and AtCg00070 and AtCg00080 and AtCg00220 and AtCg00270 and AtCg00300 and AtCg00550 and AtCg00560 and AtCg00570 and AtCg00580 and AtCg00690 and AtCg00700
   KEGG R09503; MetaNetX MNXR112923

807. photosystem II (PSII_h_EXP_535), EC 1.10.3.9
   2 H2O, water [chloroplast] + 4 H+, proton [chloroplast] + 4 Photon [chloroplast] + 2 Plastoquinone-9 [chloroplast] + 0.0101535 prot_G00236 [chloroplast] + 0.00851752 prot_G00247 [chloroplast] + 0.0043989 prot_G00294 [chloroplast] + 0.00585607 prot_G00357 [chloroplast] + 0.00411388 prot_G00602 [chloroplast] + 0.00354605 prot_G00645 [chloroplast] + 0.00334461 prot_G00899 [chloroplast] + 0.0105954 prot_G00948 [chloroplast] + 0.00721216 prot_G00996 [chloroplast] + 0.0033811 prot_G01591 [chloroplast] + 0.0170967 prot_G01637 [chloroplast] + 0.0118793 prot_G01693 [chloroplast] + 0.0266649 prot_G01748 [chloroplast] + 0.0144323 prot_P56761 [chloroplast] + 0.00342562 prot_P56779 [chloroplast] + 0.00150243 prot_P56781 [chloroplast] + 0.0025454 prot_P56782 [chloroplast] + 0.00239724 prot_P56790 [chloroplast] + 0.00163125 prot_P60129 [chloroplast] + 0.00139477 prot_P61839 [chloroplast] + 0.00161446 prot_P62095 [chloroplast] + 0.00152104 prot_P62100 [chloroplast] + 0.00138054 prot_P62109 [chloroplast] + 0.00172321 prot_P62113 [chloroplast] -> O2, oxygen [chloroplast] + 4 H+, proton [thylakoidLumen] + 2 Plastoquinol-9 [chloroplast]
   Genes: ATSah_0_CG10210 and ATSah_0_CG10980 and ATSah_0_CG10990 and ATSah_0_CG11420 and ATSah_0_1G15510 and ATSah_0_1G42560 and ATSah_0_1G60130 and ATSah_0_1G70900 and ATSah_0_2G15380 and ATSah_0_2G30860 and ATSah_0_3G30240 and ATSah_0_3G46130 and ATSah_0_4G29200 and AtCg00070 and AtCg00080 and AtCg00220 and AtCg00270 and AtCg00300 and AtCg00550 and AtCg00560 and AtCg00570 and AtCg00580 and AtCg00690 and AtCg00700
   KEGG R09503; MetaNetX MNXR112923

808. photosystem II (PSII_h_EXP_536), EC 1.10.3.9
   2 H2O, water [chloroplast] + 4 H+, proton [chloroplast] + 4 Photon [chloroplast] + 2 Plastoquinone-9 [chloroplast] + 0.0101535 prot_G00236 [chloroplast] + 0.00851752 prot_G00247 [chloroplast] + 0.0043989 prot_G00294 [chloroplast] + 0.00585607 prot_G00357 [chloroplast] + 0.00411388 prot_G00602 [chloroplast] + 0.00354605 prot_G00645 [chloroplast] + 0.00334461 prot_G00899 [chloroplast] + 0.0105954 prot_G00948 [chloroplast] + 0.00721216 prot_G00996 [chloroplast] + 0.0033811 prot_G01701 [chloroplast] + 0.0170967 prot_G01712 [chloroplast] + 0.0118793 prot_G01719 [chloroplast] + 0.0266649 prot_G01748 [chloroplast] + 0.0144323 prot_P56761 [chloroplast] + 0.00342562 prot_P56779 [chloroplast] + 0.00150243 prot_P56781 [chloroplast] + 0.0025454 prot_P56782 [chloroplast] + 0.00239724 prot_P56790 [chloroplast] + 0.00163125 prot_P60129 [chloroplast] + 0.00139477 prot_P61839 [chloroplast] + 0.00161446 prot_P62095 [chloroplast] + 0.00152104 prot_P62100 [chloroplast] + 0.00138054 prot_P62109 [chloroplast] + 0.00172321 prot_P62113 [chloroplast] -> O2, oxygen [chloroplast] + 4 H+, proton [thylakoidLumen] + 2 Plastoquinol-9 [chloroplast]
   Genes: ATSah_0_CG10210 and ATSah_0_CG10880 and ATSah_0_CG10890 and ATSah_0_CG11620 and ATSah_0_1G15510 and ATSah_0_1G42560 and ATSah_0_1G60130 and ATSah_0_1G70900 and ATSah_0_2G15380 and ATSah_0_2G30860 and ATSah_0_3G30240 and ATSah_0_3G46130 and ATSah_0_4G29200 and AtCg00070 and AtCg00080 and AtCg00220 and AtCg00270 and AtCg00300 and AtCg00550 and AtCg00560 and AtCg00570 and AtCg00580 and AtCg00690 and AtCg00700
   KEGG R09503; MetaNetX MNXR112923

809. photosystem II (PSII_h_EXP_537), EC 1.10.3.9
   2 H2O, water [chloroplast] + 4 H+, proton [chloroplast] + 4 Photon [chloroplast] + 2 Plastoquinone-9 [chloroplast] + 0.0101535 prot_G00236 [chloroplast] + 0.00851752 prot_G00247 [chloroplast] + 0.0043989 prot_G00294 [chloroplast] + 0.00585607 prot_G00357 [chloroplast] + 0.00411388 prot_G00602 [chloroplast] + 0.00354605 prot_G00645 [chloroplast] + 0.00334461 prot_G00899 [chloroplast] + 0.0105954 prot_G00948 [chloroplast] + 0.00721216 prot_G00996 [chloroplast] + 0.0170967 prot_G01637 [chloroplast] + 0.0118793 prot_G01693 [chloroplast] + 0.0033811 prot_G01701 [chloroplast] + 0.0266649 prot_G01748 [chloroplast] + 0.0144323 prot_P56761 [chloroplast] + 0.00342562 prot_P56779 [chloroplast] + 0.00150243 prot_P56781 [chloroplast] + 0.0025454 prot_P56782 [chloroplast] + 0.00239724 prot_P56790 [chloroplast] + 0.00163125 prot_P60129 [chloroplast] + 0.00139477 prot_P61839 [chloroplast] + 0.00161446 prot_P62095 [chloroplast] + 0.00152104 prot_P62100 [chloroplast] + 0.00138054 prot_P62109 [chloroplast] + 0.00172321 prot_P62113 [chloroplast] -> O2, oxygen [chloroplast] + 4 H+, proton [thylakoidLumen] + 2 Plastoquinol-9 [chloroplast]
   Genes: ATSah_0_CG10210 and ATSah_0_CG10890 and ATSah_0_CG10980 and ATSah_0_CG11420 and ATSah_0_1G15510 and ATSah_0_1G42560 and ATSah_0_1G60130 and ATSah_0_1G70900 and ATSah_0_2G15380 and ATSah_0_2G30860 and ATSah_0_3G30240 and ATSah_0_3G46130 and ATSah_0_4G29200 and AtCg00070 and AtCg00080 and AtCg00220 and AtCg00270 and AtCg00300 and AtCg00550 and AtCg00560 and AtCg00570 and AtCg00580 and AtCg00690 and AtCg00700
   KEGG R09503; MetaNetX MNXR112923

810. photosystem II (PSII_h_EXP_538), EC 1.10.3.9
   2 H2O, water [chloroplast] + 4 H+, proton [chloroplast] + 4 Photon [chloroplast] + 2 Plastoquinone-9 [chloroplast] + 0.0101535 prot_G00236 [chloroplast] + 0.00851752 prot_G00247 [chloroplast] + 0.0043989 prot_G00294 [chloroplast] + 0.00585607 prot_G00357 [chloroplast] + 0.00411388 prot_G00602 [chloroplast] + 0.00354605 prot_G00645 [chloroplast] + 0.00334461 prot_G00899 [chloroplast] + 0.0105954 prot_G00948 [chloroplast] + 0.00721216 prot_G00996 [chloroplast] + 0.0033811 prot_G01591 [chloroplast] + 0.0118793 prot_G01693 [chloroplast] + 0.0170967 prot_G01712 [chloroplast] + 0.0266649 prot_G01748 [chloroplast] + 0.0144323 prot_P56761 [chloroplast] + 0.00342562 prot_P56779 [chloroplast] + 0.00150243 prot_P56781 [chloroplast] + 0.0025454 prot_P56782 [chloroplast] + 0.00239724 prot_P56790 [chloroplast] + 0.00163125 prot_P60129 [chloroplast] + 0.00139477 prot_P61839 [chloroplast] + 0.00161446 prot_P62095 [chloroplast] + 0.00152104 prot_P62100 [chloroplast] + 0.00138054 prot_P62109 [chloroplast] + 0.00172321 prot_P62113 [chloroplast] -> O2, oxygen [chloroplast] + 4 H+, proton [thylakoidLumen] + 2 Plastoquinol-9 [chloroplast]
   Genes: ATSah_0_CG10210 and ATSah_0_CG10880 and ATSah_0_CG10990 and ATSah_0_CG11420 and ATSah_0_1G15510 and ATSah_0_1G42560 and ATSah_0_1G60130 and ATSah_0_1G70900 and ATSah_0_2G15380 and ATSah_0_2G30860 and ATSah_0_3G30240 and ATSah_0_3G46130 and ATSah_0_4G29200 and AtCg00070 and AtCg00080 and AtCg00220 and AtCg00270 and AtCg00300 and AtCg00550 and AtCg00560 and AtCg00570 and AtCg00580 and AtCg00690 and AtCg00700
   KEGG R09503; MetaNetX MNXR112923

811. photosystem II (PSII_h_EXP_539), EC 1.10.3.9
   2 H2O, water [chloroplast] + 4 H+, proton [chloroplast] + 4 Photon [chloroplast] + 2 Plastoquinone-9 [chloroplast] + 0.0101535 prot_G00236 [chloroplast] + 0.00851752 prot_G00247 [chloroplast] + 0.0043989 prot_G00294 [chloroplast] + 0.00585607 prot_G00357 [chloroplast] + 0.00411388 prot_G00602 [chloroplast] + 0.00354605 prot_G00645 [chloroplast] + 0.00334461 prot_G00899 [chloroplast] + 0.0105954 prot_G00948 [chloroplast] + 0.00721216 prot_G00996 [chloroplast] + 0.0118793 prot_G01693 [chloroplast] + 0.0033811 prot_G01701 [chloroplast] + 0.0170967 prot_G01712 [chloroplast] + 0.0266649 prot_G01748 [chloroplast] + 0.0144323 prot_P56761 [chloroplast] + 0.00342562 prot_P56779 [chloroplast] + 0.00150243 prot_P56781 [chloroplast] + 0.0025454 prot_P56782 [chloroplast] + 0.00239724 prot_P56790 [chloroplast] + 0.00163125 prot_P60129 [chloroplast] + 0.00139477 prot_P61839 [chloroplast] + 0.00161446 prot_P62095 [chloroplast] + 0.00152104 prot_P62100 [chloroplast] + 0.00138054 prot_P62109 [chloroplast] + 0.00172321 prot_P62113 [chloroplast] -> O2, oxygen [chloroplast] + 4 H+, proton [thylakoidLumen] + 2 Plastoquinol-9 [chloroplast]
   Genes: ATSah_0_CG10210 and ATSah_0_CG10880 and ATSah_0_CG10890 and ATSah_0_CG11420 and ATSah_0_1G15510 and ATSah_0_1G42560 and ATSah_0_1G60130 and ATSah_0_1G70900 and ATSah_0_2G15380 and ATSah_0_2G30860 and ATSah_0_3G30240 and ATSah_0_3G46130 and ATSah_0_4G29200 and AtCg00070 and AtCg00080 and AtCg00220 and AtCg00270 and AtCg00300 and AtCg00550 and AtCg00560 and AtCg00570 and AtCg00580 and AtCg00690 and AtCg00700
   KEGG R09503; MetaNetX MNXR112923

812. photosystem II (PSII_h_EXP_54), EC 1.10.3.9
   2 H2O, water [chloroplast] + 4 H+, proton [chloroplast] + 4 Photon [chloroplast] + 2 Plastoquinone-9 [chloroplast] + 0.0101535 prot_G00236 [chloroplast] + 0.00851752 prot_G00247 [chloroplast] + 0.0043989 prot_G00294 [chloroplast] + 0.00585607 prot_G00357 [chloroplast] + 0.00411388 prot_G00602 [chloroplast] + 0.00354605 prot_G00645 [chloroplast] + 0.00334461 prot_G00899 [chloroplast] + 0.00721216 prot_G00996 [chloroplast] + 0.0106338 prot_G01424 [chloroplast] + 0.0266649 prot_G01623 [chloroplast] + 0.0033811 prot_G01673 [chloroplast] + 0.0118793 prot_G01693 [chloroplast] + 0.0170967 prot_G01712 [chloroplast] + 0.0144323 prot_P56761 [chloroplast] + 0.00342562 prot_P56779 [chloroplast] + 0.00150243 prot_P56781 [chloroplast] + 0.0025454 prot_P56782 [chloroplast] + 0.00239724 prot_P56790 [chloroplast] + 0.00163125 prot_P60129 [chloroplast] + 0.00139477 prot_P61839 [chloroplast] + 0.00161446 prot_P62095 [chloroplast] + 0.00152104 prot_P62100 [chloroplast] + 0.00138054 prot_P62109 [chloroplast] + 0.00172321 prot_P62113 [chloroplast] -> O2, oxygen [chloroplast] + 4 H+, proton [thylakoidLumen] + 2 Plastoquinol-9 [chloroplast]
   Genes: ATSah_0_CG10560 and ATSah_0_CG10880 and ATSah_0_CG11100 and ATSah_0_CG11420 and ATSah_0_1G15510 and ATSah_0_1G42560 and ATSah_0_1G60130 and ATSah_0_1G70900 and ATSah_0_2G15380 and ATSah_0_2G30860 and ATSah_0_3G30240 and ATSah_0_4G29200 and ATSah_0_5G64760 and AtCg00070 and AtCg00080 and AtCg00220 and AtCg00270 and AtCg00300 and AtCg00550 and AtCg00560 and AtCg00570 and AtCg00580 and AtCg00690 and AtCg00700
   KEGG R09503; MetaNetX MNXR112923

813. photosystem II (PSII_h_EXP_540), EC 1.10.3.9
   2 H2O, water [chloroplast] + 4 H+, proton [chloroplast] + 4 Photon [chloroplast] + 2 Plastoquinone-9 [chloroplast] + 0.0101535 prot_G00236 [chloroplast] + 0.00851752 prot_G00247 [chloroplast] + 0.0043989 prot_G00294 [chloroplast] + 0.00585607 prot_G00357 [chloroplast] + 0.00411388 prot_G00602 [chloroplast] + 0.00354605 prot_G00645 [chloroplast] + 0.00334461 prot_G00899 [chloroplast] + 0.0105954 prot_G00948 [chloroplast] + 0.00721216 prot_G00996 [chloroplast] + 0.0170967 prot_G01606 [chloroplast] + 0.0033811 prot_G01673 [chloroplast] + 0.0115563 prot_G01681 [chloroplast] + 0.0266649 prot_G01737 [chloroplast] + 0.0144323 prot_P56761 [chloroplast] + 0.00342562 prot_P56779 [chloroplast] + 0.00150243 prot_P56781 [chloroplast] + 0.0025454 prot_P56782 [chloroplast] + 0.00239724 prot_P56790 [chloroplast] + 0.00163125 prot_P60129 [chloroplast] + 0.00139477 prot_P61839 [chloroplast] + 0.00161446 prot_P62095 [chloroplast] + 0.00152104 prot_P62100 [chloroplast] + 0.00138054 prot_P62109 [chloroplast] + 0.00172321 prot_P62113 [chloroplast] -> O2, oxygen [chloroplast] + 4 H+, proton [thylakoidLumen] + 2 Plastoquinol-9 [chloroplast]
   Genes: ATSah_0_CG10340 and ATSah_0_CG10660 and ATSah_0_CG11090 and ATSah_0_CG11100 and ATSah_0_1G15510 and ATSah_0_1G42560 and ATSah_0_1G60130 and ATSah_0_1G70900 and ATSah_0_2G15380 and ATSah_0_2G30860 and ATSah_0_3G30240 and ATSah_0_3G46130 and ATSah_0_4G29200 and AtCg00070 and AtCg00080 and AtCg00220 and AtCg00270 and AtCg00300 and AtCg00550 and AtCg00560 and AtCg00570 and AtCg00580 and AtCg00690 and AtCg00700
   KEGG R09503; MetaNetX MNXR112923

814. photosystem II (PSII_h_EXP_541), EC 1.10.3.9
   2 H2O, water [chloroplast] + 4 H+, proton [chloroplast] + 4 Photon [chloroplast] + 2 Plastoquinone-9 [chloroplast] + 0.0101535 prot_G00236 [chloroplast] + 0.00851752 prot_G00247 [chloroplast] + 0.0043989 prot_G00294 [chloroplast] + 0.00585607 prot_G00357 [chloroplast] + 0.00411388 prot_G00602 [chloroplast] + 0.00354605 prot_G00645 [chloroplast] + 0.00334461 prot_G00899 [chloroplast] + 0.0105954 prot_G00948 [chloroplast] + 0.00721216 prot_G00996 [chloroplast] + 0.0170967 prot_G01606 [chloroplast] + 0.0033811 prot_G01673 [chloroplast] + 0.0115563 prot_G01681 [chloroplast] + 0.0266649 prot_G01722 [chloroplast] + 0.0144323 prot_P56761 [chloroplast] + 0.00342562 prot_P56779 [chloroplast] + 0.00150243 prot_P56781 [chloroplast] + 0.0025454 prot_P56782 [chloroplast] + 0.00239724 prot_P56790 [chloroplast] + 0.00163125 prot_P60129 [chloroplast] + 0.00139477 prot_P61839 [chloroplast] + 0.00161446 prot_P62095 [chloroplast] + 0.00152104 prot_P62100 [chloroplast] + 0.00138054 prot_P62109 [chloroplast] + 0.00172321 prot_P62113 [chloroplast] -> O2, oxygen [chloroplast] + 4 H+, proton [thylakoidLumen] + 2 Plastoquinol-9 [chloroplast]
   Genes: ATSah_0_CG10340 and ATSah_0_CG10620 and ATSah_0_CG11090 and ATSah_0_CG11100 and ATSah_0_1G15510 and ATSah_0_1G42560 and ATSah_0_1G60130 and ATSah_0_1G70900 and ATSah_0_2G15380 and ATSah_0_2G30860 and ATSah_0_3G30240 and ATSah_0_3G46130 and ATSah_0_4G29200 and AtCg00070 and AtCg00080 and AtCg00220 and AtCg00270 and AtCg00300 and AtCg00550 and AtCg00560 and AtCg00570 and AtCg00580 and AtCg00690 and AtCg00700
   KEGG R09503; MetaNetX MNXR112923

815. photosystem II (PSII_h_EXP_542), EC 1.10.3.9
   2 H2O, water [chloroplast] + 4 H+, proton [chloroplast] + 4 Photon [chloroplast] + 2 Plastoquinone-9 [chloroplast] + 0.0101535 prot_G00236 [chloroplast] + 0.00851752 prot_G00247 [chloroplast] + 0.0043989 prot_G00294 [chloroplast] + 0.00585607 prot_G00357 [chloroplast] + 0.00411388 prot_G00602 [chloroplast] + 0.00354605 prot_G00645 [chloroplast] + 0.00334461 prot_G00899 [chloroplast] + 0.0105954 prot_G00948 [chloroplast] + 0.00721216 prot_G00996 [chloroplast] + 0.0170967 prot_G01606 [chloroplast] + 0.0266649 prot_G01623 [chloroplast] + 0.0033811 prot_G01673 [chloroplast] + 0.0115563 prot_G01681 [chloroplast] + 0.0144323 prot_P56761 [chloroplast] + 0.00342562 prot_P56779 [chloroplast] + 0.00150243 prot_P56781 [chloroplast] + 0.0025454 prot_P56782 [chloroplast] + 0.00239724 prot_P56790 [chloroplast] + 0.00163125 prot_P60129 [chloroplast] + 0.00139477 prot_P61839 [chloroplast] + 0.00161446 prot_P62095 [chloroplast] + 0.00152104 prot_P62100 [chloroplast] + 0.00138054 prot_P62109 [chloroplast] + 0.00172321 prot_P62113 [chloroplast] -> O2, oxygen [chloroplast] + 4 H+, proton [thylakoidLumen] + 2 Plastoquinol-9 [chloroplast]
   Genes: ATSah_0_CG10340 and ATSah_0_CG10560 and ATSah_0_CG11090 and ATSah_0_CG11100 and ATSah_0_1G15510 and ATSah_0_1G42560 and ATSah_0_1G60130 and ATSah_0_1G70900 and ATSah_0_2G15380 and ATSah_0_2G30860 and ATSah_0_3G30240 and ATSah_0_3G46130 and ATSah_0_4G29200 and AtCg00070 and AtCg00080 and AtCg00220 and AtCg00270 and AtCg00300 and AtCg00550 and AtCg00560 and AtCg00570 and AtCg00580 and AtCg00690 and AtCg00700
   KEGG R09503; MetaNetX MNXR112923

816. photosystem II (PSII_h_EXP_543), EC 1.10.3.9
   2 H2O, water [chloroplast] + 4 H+, proton [chloroplast] + 4 Photon [chloroplast] + 2 Plastoquinone-9 [chloroplast] + 0.0101535 prot_G00236 [chloroplast] + 0.00851752 prot_G00247 [chloroplast] + 0.0043989 prot_G00294 [chloroplast] + 0.00585607 prot_G00357 [chloroplast] + 0.00411388 prot_G00602 [chloroplast] + 0.00354605 prot_G00645 [chloroplast] + 0.00334461 prot_G00899 [chloroplast] + 0.0105954 prot_G00948 [chloroplast] + 0.00721216 prot_G00996 [chloroplast] + 0.0033811 prot_G01591 [chloroplast] + 0.0170967 prot_G01606 [chloroplast] + 0.0115563 prot_G01681 [chloroplast] + 0.0266649 prot_G01737 [chloroplast] + 0.0144323 prot_P56761 [chloroplast] + 0.00342562 prot_P56779 [chloroplast] + 0.00150243 prot_P56781 [chloroplast] + 0.0025454 prot_P56782 [chloroplast] + 0.00239724 prot_P56790 [chloroplast] + 0.00163125 prot_P60129 [chloroplast] + 0.00139477 prot_P61839 [chloroplast] + 0.00161446 prot_P62095 [chloroplast] + 0.00152104 prot_P62100 [chloroplast] + 0.00138054 prot_P62109 [chloroplast] + 0.00172321 prot_P62113 [chloroplast] -> O2, oxygen [chloroplast] + 4 H+, proton [thylakoidLumen] + 2 Plastoquinol-9 [chloroplast]
   Genes: ATSah_0_CG10340 and ATSah_0_CG10660 and ATSah_0_CG10990 and ATSah_0_CG11090 and ATSah_0_1G15510 and ATSah_0_1G42560 and ATSah_0_1G60130 and ATSah_0_1G70900 and ATSah_0_2G15380 and ATSah_0_2G30860 and ATSah_0_3G30240 and ATSah_0_3G46130 and ATSah_0_4G29200 and AtCg00070 and AtCg00080 and AtCg00220 and AtCg00270 and AtCg00300 and AtCg00550 and AtCg00560 and AtCg00570 and AtCg00580 and AtCg00690 and AtCg00700
   KEGG R09503; MetaNetX MNXR112923

817. photosystem II (PSII_h_EXP_544), EC 1.10.3.9
   2 H2O, water [chloroplast] + 4 H+, proton [chloroplast] + 4 Photon [chloroplast] + 2 Plastoquinone-9 [chloroplast] + 0.0101535 prot_G00236 [chloroplast] + 0.00851752 prot_G00247 [chloroplast] + 0.0043989 prot_G00294 [chloroplast] + 0.00585607 prot_G00357 [chloroplast] + 0.00411388 prot_G00602 [chloroplast] + 0.00354605 prot_G00645 [chloroplast] + 0.00334461 prot_G00899 [chloroplast] + 0.0105954 prot_G00948 [chloroplast] + 0.00721216 prot_G00996 [chloroplast] + 0.0170967 prot_G01637 [chloroplast] + 0.0033811 prot_G01673 [chloroplast] + 0.0115563 prot_G01681 [chloroplast] + 0.0266649 prot_G01737 [chloroplast] + 0.0144323 prot_P56761 [chloroplast] + 0.00342562 prot_P56779 [chloroplast] + 0.00150243 prot_P56781 [chloroplast] + 0.0025454 prot_P56782 [chloroplast] + 0.00239724 prot_P56790 [chloroplast] + 0.00163125 prot_P60129 [chloroplast] + 0.00139477 prot_P61839 [chloroplast] + 0.00161446 prot_P62095 [chloroplast] + 0.00152104 prot_P62100 [chloroplast] + 0.00138054 prot_P62109 [chloroplast] + 0.00172321 prot_P62113 [chloroplast] -> O2, oxygen [chloroplast] + 4 H+, proton [thylakoidLumen] + 2 Plastoquinol-9 [chloroplast]
   Genes: ATSah_0_CG10340 and ATSah_0_CG10660 and ATSah_0_CG10980 and ATSah_0_CG11100 and ATSah_0_1G15510 and ATSah_0_1G42560 and ATSah_0_1G60130 and ATSah_0_1G70900 and ATSah_0_2G15380 and ATSah_0_2G30860 and ATSah_0_3G30240 and ATSah_0_3G46130 and ATSah_0_4G29200 and AtCg00070 and AtCg00080 and AtCg00220 and AtCg00270 and AtCg00300 and AtCg00550 and AtCg00560 and AtCg00570 and AtCg00580 and AtCg00690 and AtCg00700
   KEGG R09503; MetaNetX MNXR112923

818. photosystem II (PSII_h_EXP_545), EC 1.10.3.9
   2 H2O, water [chloroplast] + 4 H+, proton [chloroplast] + 4 Photon [chloroplast] + 2 Plastoquinone-9 [chloroplast] + 0.0101535 prot_G00236 [chloroplast] + 0.00851752 prot_G00247 [chloroplast] + 0.0043989 prot_G00294 [chloroplast] + 0.00585607 prot_G00357 [chloroplast] + 0.00411388 prot_G00602 [chloroplast] + 0.00354605 prot_G00645 [chloroplast] + 0.00334461 prot_G00899 [chloroplast] + 0.0105954 prot_G00948 [chloroplast] + 0.00721216 prot_G00996 [chloroplast] + 0.0033811 prot_G01591 [chloroplast] + 0.0170967 prot_G01606 [chloroplast] + 0.0115563 prot_G01681 [chloroplast] + 0.0266649 prot_G01722 [chloroplast] + 0.0144323 prot_P56761 [chloroplast] + 0.00342562 prot_P56779 [chloroplast] + 0.00150243 prot_P56781 [chloroplast] + 0.0025454 prot_P56782 [chloroplast] + 0.00239724 prot_P56790 [chloroplast] + 0.00163125 prot_P60129 [chloroplast] + 0.00139477 prot_P61839 [chloroplast] + 0.00161446 prot_P62095 [chloroplast] + 0.00152104 prot_P62100 [chloroplast] + 0.00138054 prot_P62109 [chloroplast] + 0.00172321 prot_P62113 [chloroplast] -> O2, oxygen [chloroplast] + 4 H+, proton [thylakoidLumen] + 2 Plastoquinol-9 [chloroplast]
   Genes: ATSah_0_CG10340 and ATSah_0_CG10620 and ATSah_0_CG10990 and ATSah_0_CG11090 and ATSah_0_1G15510 and ATSah_0_1G42560 and ATSah_0_1G60130 and ATSah_0_1G70900 and ATSah_0_2G15380 and ATSah_0_2G30860 and ATSah_0_3G30240 and ATSah_0_3G46130 and ATSah_0_4G29200 and AtCg00070 and AtCg00080 and AtCg00220 and AtCg00270 and AtCg00300 and AtCg00550 and AtCg00560 and AtCg00570 and AtCg00580 and AtCg00690 and AtCg00700
   KEGG R09503; MetaNetX MNXR112923

819. photosystem II (PSII_h_EXP_546), EC 1.10.3.9
   2 H2O, water [chloroplast] + 4 H+, proton [chloroplast] + 4 Photon [chloroplast] + 2 Plastoquinone-9 [chloroplast] + 0.0101535 prot_G00236 [chloroplast] + 0.00851752 prot_G00247 [chloroplast] + 0.0043989 prot_G00294 [chloroplast] + 0.00585607 prot_G00357 [chloroplast] + 0.00411388 prot_G00602 [chloroplast] + 0.00354605 prot_G00645 [chloroplast] + 0.00334461 prot_G00899 [chloroplast] + 0.0105954 prot_G00948 [chloroplast] + 0.00721216 prot_G00996 [chloroplast] + 0.0170967 prot_G01637 [chloroplast] + 0.0033811 prot_G01673 [chloroplast] + 0.0115563 prot_G01681 [chloroplast] + 0.0266649 prot_G01722 [chloroplast] + 0.0144323 prot_P56761 [chloroplast] + 0.00342562 prot_P56779 [chloroplast] + 0.00150243 prot_P56781 [chloroplast] + 0.0025454 prot_P56782 [chloroplast] + 0.00239724 prot_P56790 [chloroplast] + 0.00163125 prot_P60129 [chloroplast] + 0.00139477 prot_P61839 [chloroplast] + 0.00161446 prot_P62095 [chloroplast] + 0.00152104 prot_P62100 [chloroplast] + 0.00138054 prot_P62109 [chloroplast] + 0.00172321 prot_P62113 [chloroplast] -> O2, oxygen [chloroplast] + 4 H+, proton [thylakoidLumen] + 2 Plastoquinol-9 [chloroplast]
   Genes: ATSah_0_CG10340 and ATSah_0_CG10620 and ATSah_0_CG10980 and ATSah_0_CG11100 and ATSah_0_1G15510 and ATSah_0_1G42560 and ATSah_0_1G60130 and ATSah_0_1G70900 and ATSah_0_2G15380 and ATSah_0_2G30860 and ATSah_0_3G30240 and ATSah_0_3G46130 and ATSah_0_4G29200 and AtCg00070 and AtCg00080 and AtCg00220 and AtCg00270 and AtCg00300 and AtCg00550 and AtCg00560 and AtCg00570 and AtCg00580 and AtCg00690 and AtCg00700
   KEGG R09503; MetaNetX MNXR112923

820. photosystem II (PSII_h_EXP_547), EC 1.10.3.9
   2 H2O, water [chloroplast] + 4 H+, proton [chloroplast] + 4 Photon [chloroplast] + 2 Plastoquinone-9 [chloroplast] + 0.0101535 prot_G00236 [chloroplast] + 0.00851752 prot_G00247 [chloroplast] + 0.0043989 prot_G00294 [chloroplast] + 0.00585607 prot_G00357 [chloroplast] + 0.00411388 prot_G00602 [chloroplast] + 0.00354605 prot_G00645 [chloroplast] + 0.00334461 prot_G00899 [chloroplast] + 0.0105954 prot_G00948 [chloroplast] + 0.00721216 prot_G00996 [chloroplast] + 0.0266649 prot_G01579 [chloroplast] + 0.0170967 prot_G01606 [chloroplast] + 0.0033811 prot_G01673 [chloroplast] + 0.0115563 prot_G01681 [chloroplast] + 0.0144323 prot_P56761 [chloroplast] + 0.00342562 prot_P56779 [chloroplast] + 0.00150243 prot_P56781 [chloroplast] + 0.0025454 prot_P56782 [chloroplast] + 0.00239724 prot_P56790 [chloroplast] + 0.00163125 prot_P60129 [chloroplast] + 0.00139477 prot_P61839 [chloroplast] + 0.00161446 prot_P62095 [chloroplast] + 0.00152104 prot_P62100 [chloroplast] + 0.00138054 prot_P62109 [chloroplast] + 0.00172321 prot_P62113 [chloroplast] -> O2, oxygen [chloroplast] + 4 H+, proton [thylakoidLumen] + 2 Plastoquinol-9 [chloroplast]
   Genes: ATSah_0_CG10340 and ATSah_0_CG10480 and ATSah_0_CG11090 and ATSah_0_CG11100 and ATSah_0_1G15510 and ATSah_0_1G42560 and ATSah_0_1G60130 and ATSah_0_1G70900 and ATSah_0_2G15380 and ATSah_0_2G30860 and ATSah_0_3G30240 and ATSah_0_3G46130 and ATSah_0_4G29200 and AtCg00070 and AtCg00080 and AtCg00220 and AtCg00270 and AtCg00300 and AtCg00550 and AtCg00560 and AtCg00570 and AtCg00580 and AtCg00690 and AtCg00700
   KEGG R09503; MetaNetX MNXR112923

821. photosystem II (PSII_h_EXP_548), EC 1.10.3.9
   2 H2O, water [chloroplast] + 4 H+, proton [chloroplast] + 4 Photon [chloroplast] + 2 Plastoquinone-9 [chloroplast] + 0.0101535 prot_G00236 [chloroplast] + 0.00851752 prot_G00247 [chloroplast] + 0.0043989 prot_G00294 [chloroplast] + 0.00585607 prot_G00357 [chloroplast] + 0.00411388 prot_G00602 [chloroplast] + 0.00354605 prot_G00645 [chloroplast] + 0.00334461 prot_G00899 [chloroplast] + 0.0105954 prot_G00948 [chloroplast] + 0.00721216 prot_G00996 [chloroplast] + 0.0170967 prot_G01606 [chloroplast] + 0.0118793 prot_G01662 [chloroplast] + 0.0033811 prot_G01673 [chloroplast] + 0.0266649 prot_G01737 [chloroplast] + 0.0144323 prot_P56761 [chloroplast] + 0.00342562 prot_P56779 [chloroplast] + 0.00150243 prot_P56781 [chloroplast] + 0.0025454 prot_P56782 [chloroplast] + 0.00239724 prot_P56790 [chloroplast] + 0.00163125 prot_P60129 [chloroplast] + 0.00139477 prot_P61839 [chloroplast] + 0.00161446 prot_P62095 [chloroplast] + 0.00152104 prot_P62100 [chloroplast] + 0.00138054 prot_P62109 [chloroplast] + 0.00172321 prot_P62113 [chloroplast] -> O2, oxygen [chloroplast] + 4 H+, proton [thylakoidLumen] + 2 Plastoquinol-9 [chloroplast]
   Genes: ATSah_0_CG10150 and ATSah_0_CG10660 and ATSah_0_CG11090 and ATSah_0_CG11100 and ATSah_0_1G15510 and ATSah_0_1G42560 and ATSah_0_1G60130 and ATSah_0_1G70900 and ATSah_0_2G15380 and ATSah_0_2G30860 and ATSah_0_3G30240 and ATSah_0_3G46130 and ATSah_0_4G29200 and AtCg00070 and AtCg00080 and AtCg00220 and AtCg00270 and AtCg00300 and AtCg00550 and AtCg00560 and AtCg00570 and AtCg00580 and AtCg00690 and AtCg00700
   KEGG R09503; MetaNetX MNXR112923

822. photosystem II (PSII_h_EXP_549), EC 1.10.3.9
   2 H2O, water [chloroplast] + 4 H+, proton [chloroplast] + 4 Photon [chloroplast] + 2 Plastoquinone-9 [chloroplast] + 0.0101535 prot_G00236 [chloroplast] + 0.00851752 prot_G00247 [chloroplast] + 0.0043989 prot_G00294 [chloroplast] + 0.00585607 prot_G00357 [chloroplast] + 0.00411388 prot_G00602 [chloroplast] + 0.00354605 prot_G00645 [chloroplast] + 0.00334461 prot_G00899 [chloroplast] + 0.0105954 prot_G00948 [chloroplast] + 0.00721216 prot_G00996 [chloroplast] + 0.0170967 prot_G01606 [chloroplast] + 0.0115563 prot_G01681 [chloroplast] + 0.0033811 prot_G01701 [chloroplast] + 0.0266649 prot_G01737 [chloroplast] + 0.0144323 prot_P56761 [chloroplast] + 0.00342562 prot_P56779 [chloroplast] + 0.00150243 prot_P56781 [chloroplast] + 0.0025454 prot_P56782 [chloroplast] + 0.00239724 prot_P56790 [chloroplast] + 0.00163125 prot_P60129 [chloroplast] + 0.00139477 prot_P61839 [chloroplast] + 0.00161446 prot_P62095 [chloroplast] + 0.00152104 prot_P62100 [chloroplast] + 0.00138054 prot_P62109 [chloroplast] + 0.00172321 prot_P62113 [chloroplast] -> O2, oxygen [chloroplast] + 4 H+, proton [thylakoidLumen] + 2 Plastoquinol-9 [chloroplast]
   Genes: ATSah_0_CG10340 and ATSah_0_CG10660 and ATSah_0_CG10890 and ATSah_0_CG11090 and ATSah_0_1G15510 and ATSah_0_1G42560 and ATSah_0_1G60130 and ATSah_0_1G70900 and ATSah_0_2G15380 and ATSah_0_2G30860 and ATSah_0_3G30240 and ATSah_0_3G46130 and ATSah_0_4G29200 and AtCg00070 and AtCg00080 and AtCg00220 and AtCg00270 and AtCg00300 and AtCg00550 and AtCg00560 and AtCg00570 and AtCg00580 and AtCg00690 and AtCg00700
   KEGG R09503; MetaNetX MNXR112923

823. photosystem II (PSII_h_EXP_55), EC 1.10.3.9
   2 H2O, water [chloroplast] + 4 H+, proton [chloroplast] + 4 Photon [chloroplast] + 2 Plastoquinone-9 [chloroplast] + 0.0101535 prot_G00236 [chloroplast] + 0.00851752 prot_G00247 [chloroplast] + 0.0043989 prot_G00294 [chloroplast] + 0.00585607 prot_G00357 [chloroplast] + 0.00411388 prot_G00602 [chloroplast] + 0.00354605 prot_G00645 [chloroplast] + 0.00334461 prot_G00899 [chloroplast] + 0.00721216 prot_G00996 [chloroplast] + 0.0106338 prot_G01424 [chloroplast] + 0.0170967 prot_G01637 [chloroplast] + 0.0118793 prot_G01693 [chloroplast] + 0.0033811 prot_G01701 [chloroplast] + 0.0266649 prot_G01737 [chloroplast] + 0.0144323 prot_P56761 [chloroplast] + 0.00342562 prot_P56779 [chloroplast] + 0.00150243 prot_P56781 [chloroplast] + 0.0025454 prot_P56782 [chloroplast] + 0.00239724 prot_P56790 [chloroplast] + 0.00163125 prot_P60129 [chloroplast] + 0.00139477 prot_P61839 [chloroplast] + 0.00161446 prot_P62095 [chloroplast] + 0.00152104 prot_P62100 [chloroplast] + 0.00138054 prot_P62109 [chloroplast] + 0.00172321 prot_P62113 [chloroplast] -> O2, oxygen [chloroplast] + 4 H+, proton [thylakoidLumen] + 2 Plastoquinol-9 [chloroplast]
   Genes: ATSah_0_CG10660 and ATSah_0_CG10890 and ATSah_0_CG10980 and ATSah_0_CG11420 and ATSah_0_1G15510 and ATSah_0_1G42560 and ATSah_0_1G60130 and ATSah_0_1G70900 and ATSah_0_2G15380 and ATSah_0_2G30860 and ATSah_0_3G30240 and ATSah_0_4G29200 and ATSah_0_5G64760 and AtCg00070 and AtCg00080 and AtCg00220 and AtCg00270 and AtCg00300 and AtCg00550 and AtCg00560 and AtCg00570 and AtCg00580 and AtCg00690 and AtCg00700
   KEGG R09503; MetaNetX MNXR112923

824. photosystem II (PSII_h_EXP_550), EC 1.10.3.9
   2 H2O, water [chloroplast] + 4 H+, proton [chloroplast] + 4 Photon [chloroplast] + 2 Plastoquinone-9 [chloroplast] + 0.0101535 prot_G00236 [chloroplast] + 0.00851752 prot_G00247 [chloroplast] + 0.0043989 prot_G00294 [chloroplast] + 0.00585607 prot_G00357 [chloroplast] + 0.00411388 prot_G00602 [chloroplast] + 0.00354605 prot_G00645 [chloroplast] + 0.00334461 prot_G00899 [chloroplast] + 0.0105954 prot_G00948 [chloroplast] + 0.00721216 prot_G00996 [chloroplast] + 0.0033811 prot_G01673 [chloroplast] + 0.0115563 prot_G01681 [chloroplast] + 0.0170967 prot_G01712 [chloroplast] + 0.0266649 prot_G01737 [chloroplast] + 0.0144323 prot_P56761 [chloroplast] + 0.00342562 prot_P56779 [chloroplast] + 0.00150243 prot_P56781 [chloroplast] + 0.0025454 prot_P56782 [chloroplast] + 0.00239724 prot_P56790 [chloroplast] + 0.00163125 prot_P60129 [chloroplast] + 0.00139477 prot_P61839 [chloroplast] + 0.00161446 prot_P62095 [chloroplast] + 0.00152104 prot_P62100 [chloroplast] + 0.00138054 prot_P62109 [chloroplast] + 0.00172321 prot_P62113 [chloroplast] -> O2, oxygen [chloroplast] + 4 H+, proton [thylakoidLumen] + 2 Plastoquinol-9 [chloroplast]
   Genes: ATSah_0_CG10340 and ATSah_0_CG10660 and ATSah_0_CG10880 and ATSah_0_CG11100 and ATSah_0_1G15510 and ATSah_0_1G42560 and ATSah_0_1G60130 and ATSah_0_1G70900 and ATSah_0_2G15380 and ATSah_0_2G30860 and ATSah_0_3G30240 and ATSah_0_3G46130 and ATSah_0_4G29200 and AtCg00070 and AtCg00080 and AtCg00220 and AtCg00270 and AtCg00300 and AtCg00550 and AtCg00560 and AtCg00570 and AtCg00580 and AtCg00690 and AtCg00700
   KEGG R09503; MetaNetX MNXR112923

825. photosystem II (PSII_h_EXP_551), EC 1.10.3.9
   2 H2O, water [chloroplast] + 4 H+, proton [chloroplast] + 4 Photon [chloroplast] + 2 Plastoquinone-9 [chloroplast] + 0.0101535 prot_G00236 [chloroplast] + 0.00851752 prot_G00247 [chloroplast] + 0.0043989 prot_G00294 [chloroplast] + 0.00585607 prot_G00357 [chloroplast] + 0.00411388 prot_G00602 [chloroplast] + 0.00354605 prot_G00645 [chloroplast] + 0.00334461 prot_G00899 [chloroplast] + 0.0105954 prot_G00948 [chloroplast] + 0.00721216 prot_G00996 [chloroplast] + 0.0033811 prot_G01591 [chloroplast] + 0.0170967 prot_G01606 [chloroplast] + 0.0266649 prot_G01623 [chloroplast] + 0.0115563 prot_G01681 [chloroplast] + 0.0144323 prot_P56761 [chloroplast] + 0.00342562 prot_P56779 [chloroplast] + 0.00150243 prot_P56781 [chloroplast] + 0.0025454 prot_P56782 [chloroplast] + 0.00239724 prot_P56790 [chloroplast] + 0.00163125 prot_P60129 [chloroplast] + 0.00139477 prot_P61839 [chloroplast] + 0.00161446 prot_P62095 [chloroplast] + 0.00152104 prot_P62100 [chloroplast] + 0.00138054 prot_P62109 [chloroplast] + 0.00172321 prot_P62113 [chloroplast] -> O2, oxygen [chloroplast] + 4 H+, proton [thylakoidLumen] + 2 Plastoquinol-9 [chloroplast]
   Genes: ATSah_0_CG10340 and ATSah_0_CG10560 and ATSah_0_CG10990 and ATSah_0_CG11090 and ATSah_0_1G15510 and ATSah_0_1G42560 and ATSah_0_1G60130 and ATSah_0_1G70900 and ATSah_0_2G15380 and ATSah_0_2G30860 and ATSah_0_3G30240 and ATSah_0_3G46130 and ATSah_0_4G29200 and AtCg00070 and AtCg00080 and AtCg00220 and AtCg00270 and AtCg00300 and AtCg00550 and AtCg00560 and AtCg00570 and AtCg00580 and AtCg00690 and AtCg00700
   KEGG R09503; MetaNetX MNXR112923